Faecalibacterium prausnitzii A2-165 (SysBioChalmers/GEM2CB_model): tungstate/Exchange
Organism: Faecalibacterium prausnitzii
1 reaction.

Boundary reactions, boundary, both ways: tungstate_O4W1.